A KEGG organism pathway
Organism: Rhizobiales bacterium NRL2 (Prokaryotes > Bacteria > Alphaproteobacteria > unclassified Rhizobiales) (part 6 of 8)
Projected from a reference pathway through KEGG orthologs, so not all of it need apply to this organism.

Further reactions
* 3,4-Dihydroxy-L-phenylalanine <=> Dopamine. 3,4-Dihydroxy-L-phenylalanine <=> Dopamine + CO2 (R02080, EC 4.1.1.28). Catalysed by aromatic-L-amino-acid/L-tryptophan decarboxylase: TEF_10700.
* L-Arginine <=> Guanidinoacetate. L-Arginine + Glycine <=> L-Ornithine + Guanidinoacetate (R00565, EC 2.1.4.1). Catalysed by glycine amidinotransferase: TEF_16145.
* UDP-alpha-D-galactose <=> UDP-glucose. UDP-glucose <=> UDP-alpha-D-galactose (R00291, EC 5.1.3.2). Catalysed by UDP-glucose 4-epimerase: TEF_20960.
* 2-Oxo-2,3-dihydrofuran-5-acetate <=> 3-Oxoadipate. 2-Oxo-2,3-dihydrofuran-5-acetate + H2O <=> 3-Oxoadipate (R02991, EC 3.1.1.24). Catalysed by 3-oxoadipate enol-lactonase: TEF_02155, TEF_08640, TEF_11595.
* 1-Acyl-sn-glycerol 3-phosphate <=> Phosphatidate. Phosphatidate + CoA <=> 1-Acyl-sn-glycerol 3-phosphate + Acyl-CoA (R02241, EC 2.3.1.51). Catalysed by 1-acyl-sn-glycerol-3-phosphate acyltransferase: TEF_09115.
* 2,5-Dioxopentanoate <=> 2-Oxoglutarate. 2,5-Dioxopentanoate + NADP+ + H2O <=> 2-Oxoglutarate + NADPH + H+ (R00264, EC 1.2.1.3). Catalysed by aldehyde dehydrogenase (NAD+): TEF_07425.
* (S)-1-Pyrroline-5-carboxylate <=> L-Proline. L-Proline + NAD+ <=> (S)-1-Pyrroline-5-carboxylate + NADH + H+ (R01248, EC 1.5.1.2). Catalysed by pyrroline-5-carboxylate reductase: TEF_19505.
* Ectoine <=> N(alpha)-Acetyl-L-2,4-diaminobutyrate. Ectoine + H2O <=> N(alpha)-Acetyl-L-2,4-diaminobutyrate (R09800, EC 3.5.4.44). Catalysed by ectoine hydrolase: TEF_15100.
* Prephenate <=> Phenylpyruvate. Prephenate <=> Phenylpyruvate + H2O + CO2 (R01373, EC 4.2.1.51). Catalysed by prephenate dehydratase: TEF_07800; chorismate mutase / prephenate dehydratase: TEF_02060.
* Phenylpyruvate <=> L-Phenylalanine. L-Phenylalanine + 2-Oxoglutarate <=> Phenylpyruvate + L-Glutamate (R00694, EC 2.6.1.1, 2.6.1.9). Catalysed by aspartate aminotransferase: TEF_07930; histidinol-phosphate aminotransferase: TEF_02055.
* Prephenate <=> 3-(4-Hydroxyphenyl)pyruvate. Prephenate + NAD+ <=> 3-(4-Hydroxyphenyl)pyruvate + CO2 + NADH + H+ (R01728, EC 1.3.1.12). Catalysed by cyclohexadieny/prephenate dehydrogenase: TEF_02050.
* Phthalate <=> cis-4,5-Dihydroxycyclohexa-1(6),2-diene-1,2-dicarboxylate. Phthalate + Oxygen + NADH + H+ <=> cis-4,5-Dihydroxycyclohexa-1(6),2-diene-1,2-dicarboxylate + NAD+ (R03630, EC 1.14.12.7). Catalysed by phthalate 4,5-dioxygenase: TEF_13150.
* L-Arogenate <=> L-Phenylalanine. L-Arogenate <=> L-Phenylalanine + H2O + CO2 (R00691, EC 4.2.1.51). Catalysed by prephenate dehydratase: TEF_07800; chorismate mutase / prephenate dehydratase: TEF_02060.
* L-Ornithine <=> Putrescine. L-Ornithine <=> Putrescine + CO2 (R00670, EC 4.1.1.17). Catalysed by ornithine decarboxylase: TEF_17560.
* Sphingosine 1-phosphate <=> Ethanolamine phosphate. Sphingosine 1-phosphate <=> Ethanolamine phosphate + Hexadecenal (R06516, EC 4.1.2.27). Catalysed by sphinganine-1-phosphate aldolase: TEF_04565.
* D-Arginine <=> 5-Guanidino-2-oxopentanoate. D-Arginine + Acceptor + H2O <=> 5-Guanidino-2-oxopentanoate + Ammonia + Reduced acceptor (R11018, EC 1.4.99.6). Catalysed by D-arginine dehydrogenase: TEF_10460.
* GDP-4-dehydro-6-deoxy-D-mannose <=> GDP-L-fucose. GDP-L-fucose + NADP+ <=> GDP-4-dehydro-6-deoxy-D-mannose + NADPH + H+ (R05692, EC 1.1.1.271). Catalysed by GDP-L-fucose synthase: TEF_17635.
* UDP-N-acetyl-alpha-D-glucosamine <=> UDP-N-acetyl-D-mannosamine (R00420, EC 5.1.3.14). Catalysed by UDP-N-acetylglucosamine 2-epimerase (non-hydrolysing): TEF_03820.
* Hexadecanoic acid <=> Palmitoyl-CoA. ATP + Hexadecanoic acid + CoA <=> AMP + Palmitoyl-CoA + Diphosphate (R01280, EC 6.2.1.3). Catalysed by long-chain-fatty-acid---CoA ligase: TEF_00505, TEF_00510, TEF_04400, TEF_05225, TEF_11975, TEF_14985, TEF_18805, TEF_20855.
* Ubiquinone + NADH + H+ => Ubiquinol + NAD+. Ubiquinone + NADH + H+ + 4 H+ <=> Ubiquinol + NAD+ + 4 H+ (R11945, EC 7.1.1.2). Catalysed by NADH-quinone oxidoreductase subunit A: TEF_10525, TEF_11710; NADH-quinone oxidoreductase subunit B: TEF_10530; NADH-quinone oxidoreductase subunit C: TEF_10535; NADH-quinone oxidoreductase subunit D: TEF_10540; NADH-quinone oxidoreductase subunit E: TEF_10545; NADH-quinone oxidoreductase subunit F: TEF_10550; NADH-quinone oxidoreductase subunit G: TEF_10555; NADH-quinone oxidoreductase subunit H: TEF_10560, TEF_11720; NADH-quinone oxidoreductase subunit I: TEF_10565; NADH-quinone oxidoreductase subunit J: TEF_10570, TEF_11725; NADH-quinone oxidoreductase subunit K: TEF_10575; NADH-quinone oxidoreductase subunit L: TEF_10580, TEF_11735; NADH-quinone oxidoreductase subunit M: TEF_10585, TEF_11740; NADH-quinone oxidoreductase subunit N: TEF_10590, TEF_11745; NAD(P)H-quinone oxidoreductase subunit 4L: TEF_11730.
* D-Ribose 5-phosphate <=> 5-Phospho-alpha-D-ribose 1-diphosphate. ATP + D-Ribose 5-phosphate <=> AMP + 5-Phospho-alpha-D-ribose 1-diphosphate (R01049, EC 2.7.6.1). Catalysed by ribose-phosphate pyrophosphokinase: TEF_02875, TEF_06830.
* Thiosulfate <=> Sulfate. Thiosulfate + 5 H2O + 8 Ferricytochrome c <=> 2 Sulfate + 8 Ferrocytochrome c + 10 H+ (R10151). Catalysed by L-cysteine S-thiosulfotransferase: TEF_15065; L-cysteine S-thiosulfotransferase: TEF_19825; sulfur-oxidizing protein SoxY: TEF_19820; sulfur-oxidizing protein SoxZ: TEF_19815.
* Salicylate <=> 2,5-Dihydroxybenzoate. Salicylate + NADH + Oxygen + H+ <=> 2,5-Dihydroxybenzoate + NAD+ + H2O (R07709, EC 1.14.13.172). Catalysed by naphthalene 1,2-dioxygenase ferredoxin reductase component: TEF_01260.
* Salicylate <=> 2,5-Dihydroxybenzoate. Salicylate + NADPH + Oxygen + H+ <=> 2,5-Dihydroxybenzoate + NADP+ + H2O (R07710, EC 1.14.13.172). Catalysed by naphthalene 1,2-dioxygenase ferredoxin reductase component: TEF_01260.
* Hydrogen sulfide <=> Sulfur. Hydrogen sulfide + 2 Ferricytochrome c <=> Sulfur + 2 Ferrocytochrome c + 2 H+ (R09499, EC 1.8.2.3). Catalysed by sulfide dehydrogenase [flavocytochrome c] flavoprotein chain: TEF_09470; cytochrome subunit of sulfide dehydrogenase: TEF_09475.
* 2-Oxoadipate <=> Glutaryl-CoA. 2-Oxoadipate + CoA + NAD+ <=> Glutaryl-CoA + CO2 + NADH + H+ (R01933, EC 1.2.1.-). Catalysed by dihydrolipoyl dehydrogenase: TEF_09665, TEF_19580; 2-oxoglutarate dehydrogenase E2 component (dihydrolipoamide succinyltransferase): TEF_19575.
* (2S)-3-Sulfolactaldehyde <=> (2S)-2,3-Dihydroxypropane-1-sulfonate. (2S)-2,3-Dihydroxypropane-1-sulfonate + NAD+ <=> (2S)-3-Sulfolactaldehyde + NADH + H+ (R10719, EC 1.1.1.373). Catalysed by 4-hydroxybutyrate dehydrogenase / sulfolactaldehyde 3-reductase: TEF_16385.
* Malonyl-[acyl-carrier protein] + Hexadecanoyl-[acp] <=> 3-Oxostearoyl-[acp]. Hexadecanoyl-[acp] + Malonyl-[acyl-carrier protein] <=> 3-Oxostearoyl-[acp] + Acyl-carrier protein + CO2 (R07762, EC 2.3.1.179, 2.3.1.41). Catalysed by 3-oxoacyl-[acyl-carrier-protein] synthase I: TEF_08030; 3-oxoacyl-[acyl-carrier-protein] synthase II: TEF_19005, TEF_19725.
* 3-Oxostearoyl-[acp] <=> (3R)-3-Hydroxyoctadecanoyl-[acyl-carrier protein]. 3-Oxostearoyl-[acp] + NADPH + H+ <=> (3R)-3-Hydroxyoctadecanoyl-[acyl-carrier protein] + NADP+ (R07763, EC 1.1.1.100). Catalysed by 3-oxoacyl-[acyl-carrier protein] reductase: TEF_02330, TEF_04770, TEF_06955, TEF_09010, fabG, TEF_17780, TEF_18995, TEF_19460.
* (3R)-3-Hydroxyoctadecanoyl-[acyl-carrier protein] <=> (2E)-Octadecenoyl-[acp]. (3R)-3-Hydroxyoctadecanoyl-[acyl-carrier protein] <=> (2E)-Octadecenoyl-[acp] + H2O (R07764, EC 2.3.1.-, 4.2.1.-). Catalysed by 3-hydroxyacyl-[acyl-carrier-protein] dehydratase: TEF_11020.
* (2E)-Octadecenoyl-[acp] <=> Octadecanoyl-[acyl-carrier protein]. (2E)-Octadecenoyl-[acp] + NADH + H+ <=> Octadecanoyl-[acyl-carrier protein] + NAD+ (R07765, EC 1.3.1.9). Catalysed by enoyl-[acyl-carrier protein] reductase I: TEF_08025, TEF_15820, TEF_17020.
* Retinol <=> Retinal. Retinol + NAD+ <=> Retinal + NADH + H+ (R02124, EC 1.1.1.1). Catalysed by S-(hydroxymethyl)glutathione dehydrogenase / alcohol dehydrogenase: TEF_01790, TEF_06635; alcohol dehydrogenase, propanol-preferring: TEF_00540, TEF_08170, TEF_15150.
* CoA <=> Acyl-carrier protein. CoA + Apo-[acyl-carrier protein] <=> Adenosine 3',5'-bisphosphate + Acyl-carrier protein (R01625, EC 2.7.8.7). Catalysed by holo-[acyl-carrier protein] synthase: TEF_02545.
* Pantetheine 4'-phosphate <=> Dephospho-CoA. Dephospho-CoA + H2O <=> Pantetheine 4'-phosphate + AMP (R03036, EC 3.6.1.9). Catalysed by nucleoside triphosphate diphosphatase: TEF_12280.
* Acetyl-CoA <=> Malonyl-CoA. Malonyl-CoA <=> Acetyl-CoA + CO2 (R00233, EC 4.1.1.9). Catalysed by malonyl-CoA decarboxylase: TEF_10475.
* Acetoacetyl-CoA <=> Acetoacetate. ATP + Acetoacetate + CoA <=> AMP + Diphosphate + Acetoacetyl-CoA (R01357, EC 6.2.1.16). Catalysed by acetoacetyl-CoA synthetase: TEF_00850.
* Acetoacetyl-CoA <=> (S)-3-Hydroxybutanoyl-CoA. (S)-3-Hydroxybutanoyl-CoA + NADP+ <=> Acetoacetyl-CoA + NADPH + H+ (R01976, EC 1.1.1.157). Catalysed by 3-hydroxybutyryl-CoA dehydrogenase: TEF_17435.
* (S)-3-Hydroxybutanoyl-CoA <=> (R)-3-Hydroxybutanoyl-CoA (R03276, EC 5.1.2.3). Catalysed by 3-hydroxyacyl-CoA dehydrogenase / enoyl-CoA hydratase / 3-hydroxybutyryl-CoA epimerase: TEF_13440.
* (R)-3-Hydroxybutanoyl-CoA <=> Poly-beta-hydroxybutyrate. n (R)-3-Hydroxybutanoyl-CoA <=> Poly-beta-hydroxybutyrate + n CoA (R04254, EC 2.3.1.304). Catalysed by poly[(R)-3-hydroxyalkanoate] polymerase subunit PhaC: TEF_07445, TEF_12335, TEF_15825.
* Poly-beta-hydroxybutyrate <=> (R)-3-((R)-3-Hydroxybutanoyloxy)butanoate. Poly-beta-hydroxybutyrate + H2O <=> Poly[(R)-3-hydroxybutanoate]x + (R)-3-((R)-3-Hydroxybutanoyloxy)butanoate (R05118, EC 3.1.1.75). Catalysed by poly(3-hydroxybutyrate) depolymerase: TEF_10045.
* 3-Oxopropanoate <=> beta-Alanine. L-Alanine + 3-Oxopropanoate <=> Pyruvate + beta-Alanine (R00907, EC 2.6.1.18). Catalysed by beta-alanine--pyruvate transaminase: TEF_16200.
* Propanoyl-CoA <=> Propanoyl phosphate. Propanoyl-CoA + Orthophosphate <=> Propanoyl phosphate + CoA (R00921, EC 2.3.1.8). Catalysed by phosphate acetyltransferase: TEF_16485.
* Methylmalonate <=> (R)-Methylmalonyl-CoA. Methylmalonate + CoA + ATP <=> (R)-Methylmalonyl-CoA + AMP + Diphosphate (R03383, EC 6.2.1.-). Catalysed by malonyl-CoA/methylmalonyl-CoA synthetase: TEF_13155.
* Propanoyl-CoA <=> 2-Methylacetoacetyl-CoA. Propanoyl-CoA + Acetyl-CoA <=> CoA + 2-Methylacetoacetyl-CoA (R00927, EC 2.3.1.16). Catalysed by acetyl-CoA acyltransferase: TEF_05470, TEF_08495, TEF_00975.
* 2-Chloro-3-oxoadipate <=> 2,5-Dichloro-4-oxohex-2-enedioate. 2,5-Dichloro-4-oxohex-2-enedioate + 2 NADH + 2 H+ <=> 2-Chloro-3-oxoadipate + Hydrochloric acid + 2 NAD+ (R06848, EC 1.3.1.32). Catalysed by maleylacetate reductase: TEF_07655, TEF_13935.
* 2,5-Dichloro-4-oxohex-2-enedioate <=> 2,5-Dichloro-carboxymethylenebut-2-en-4-olide. 2,5-Dichloro-carboxymethylenebut-2-en-4-olide + H2O <=> 2,5-Dichloro-4-oxohex-2-enedioate (R06835, EC 3.1.1.45). Catalysed by carboxymethylenebutenolidase: TEF_01140, TEF_10050, TEF_18100.
* L-Glutamate <=> L-Glutamine. L-Glutamine + H2O <=> L-Glutamate + Ammonia (R00256, EC 3.5.1.2, 6.3.5.5). Catalysed by glutaminase: TEF_03490; carbamoyl-phosphate synthase large subunit: TEF_16360; carbamoyl-phosphate synthase small subunit: TEF_16365; phosphoribosylformylglycinamidine synthase subunit PurQ / glutaminase: TEF_00105.
* 2-Oxoglutarate <=> L-Glutamate. 2 L-Glutamate + NADP+ <=> L-Glutamine + 2-Oxoglutarate + NADPH + H+ (R00114, EC 1.4.1.13). Catalysed by glutamate synthase (NADPH) large chain: TEF_05020; glutamate synthase (NADPH) small chain: gltD.
* L-Glutamate <=> (S)-1-Pyrroline-5-carboxylate. (S)-1-Pyrroline-5-carboxylate + NAD+ + 2 H2O <=> L-Glutamate + NADH + H+ (R00707, EC 1.2.1.88). Catalysed by RHH-type transcriptional regulator, proline utilization regulon repressor / proline dehydrogenase / delta 1-pyrroline-5-carboxylate dehydrogenase: TEF_06175.
* 2-Oxoglutarate <=> L-Glutamate. L-Glutamate + NAD+ + H2O <=> 2-Oxoglutarate + Ammonia + NADH + H+ (R00243, EC 1.4.1.2). Catalysed by glutamate dehydrogenase: TEF_01715.
* Glyoxylate <=> Glycolate. Glycolate + NADP+ <=> Glyoxylate + NADPH + H+ (R00465, EC 1.1.1.79). Catalysed by glyoxylate/hydroxypyruvate reductase: TEF_04765.
* (4R)-4-Hydroxy-2-oxoglutarate <=> L-erythro-4-Hydroxyglutamate. L-erythro-4-Hydroxyglutamate + 2-Oxoglutarate <=> (4R)-4-Hydroxy-2-oxoglutarate + L-Glutamate (R05052, EC 2.6.1.1). Catalysed by aspartate aminotransferase: TEF_07930.
* L-erythro-4-Hydroxyglutamate <=> L-1-Pyrroline-3-hydroxy-5-carboxylate. L-1-Pyrroline-3-hydroxy-5-carboxylate + NAD+ + 2 H2O <=> L-erythro-4-Hydroxyglutamate + NADH + H+ (R04444, EC 1.2.1.88). Catalysed by RHH-type transcriptional regulator, proline utilization regulon repressor / proline dehydrogenase / delta 1-pyrroline-5-carboxylate dehydrogenase: TEF_06175.
* L-erythro-4-Hydroxyglutamate <=> L-1-Pyrroline-3-hydroxy-5-carboxylate. L-1-Pyrroline-3-hydroxy-5-carboxylate + NADP+ + 2 H2O <=> L-erythro-4-Hydroxyglutamate + NADPH + H+ (R04445, EC 1.2.1.88). Catalysed by RHH-type transcriptional regulator, proline utilization regulon repressor / proline dehydrogenase / delta 1-pyrroline-5-carboxylate dehydrogenase: TEF_06175.
* L-erythro-4-Hydroxyglutamate <=> L-4-Hydroxyglutamate semialdehyde. L-erythro-4-Hydroxyglutamate + NADH + H+ <=> L-4-Hydroxyglutamate semialdehyde + NAD+ + H2O (R05051, EC 1.2.1.88). Catalysed by RHH-type transcriptional regulator, proline utilization regulon repressor / proline dehydrogenase / delta 1-pyrroline-5-carboxylate dehydrogenase: TEF_06175.
* (4R)-4-Hydroxy-2-oxoglutarate <=> L-erythro-4-Hydroxyglutamate. D-Aspartate + (4R)-4-Hydroxy-2-oxoglutarate <=> Oxaloacetate + L-erythro-4-Hydroxyglutamate (R05053, EC 2.6.1.21). Catalysed by D-alanine transaminase: TEF_07570.
* Glyoxylate <=> Glycolate. Glycolate + Acceptor <=> Glyoxylate + Reduced acceptor (R00476, EC 1.1.99.14). Catalysed by glycolate dehydrogenase FAD-binding subunit: TEF_19400; glycolate dehydrogenase iron-sulfur subunit: TEF_19395.
* L-Serine + Glyoxylate <=> Glycine + Hydroxypyruvate. L-Serine + Pyruvate <=> Hydroxypyruvate + L-Alanine (R00585, EC 2.6.1.51). Catalysed by alanine-glyoxylate transaminase / serine-glyoxylate transaminase / serine-pyruvate transaminase: TEF_05510.
* Pyridoxine <=> Pyridoxine phosphate. ATP + Pyridoxine <=> ADP + Pyridoxine phosphate (R01909, EC 2.7.1.35). Catalysed by pyridoxine kinase: TEF_14040.
* Hydroxypyruvate <=> 2-Hydroxy-3-oxopropanoate (R01394, EC 5.3.1.22). Catalysed by hydroxypyruvate isomerase: TEF_04425.
* Glycine <=> L-Threonine. L-Threonine <=> Glycine + Acetaldehyde (R00751, EC 4.1.2.48). Catalysed by threonine aldolase: TEF_19330.
* D-Threonine <=> Glycine. D-Threonine <=> Glycine + Acetaldehyde (R08195, EC 4.1.2.42). Catalysed by D-threonine aldolase: TEF_08225.
* Acetate <=> Acetyl-CoA. ATP + Acetate + CoA <=> ADP + Acetyl-CoA + Orthophosphate (R00229, EC 6.2.1.13). Catalysed by acetate---CoA ligase (ADP-forming): TEF_08140, TEF_20790.
* Acetate <=> Acetyl adenylate. ATP + Acetate <=> Diphosphate + Acetyl adenylate (R00316, EC 6.2.1.1). Catalysed by acetyl-CoA synthetase: TEF_01320, TEF_01590, TEF_09515.
* Acetyl adenylate <=> Acetyl-CoA. Acetyl adenylate + CoA <=> AMP + Acetyl-CoA (R00236, EC 6.2.1.1). Catalysed by acetyl-CoA synthetase: TEF_01320, TEF_01590, TEF_09515.
* Acetaldehyde <=> Acetate. Acetaldehyde + NAD+ + H2O <=> Acetate + NADH + H+ (R00710, EC 1.2.1.3). Catalysed by aldehyde dehydrogenase (NAD+): TEF_07425.
* Methylphosphonate <=> alpha-D-Ribose 1-methylphosphonate 5-triphosphate. ATP + Methylphosphonate <=> alpha-D-Ribose 1-methylphosphonate 5-triphosphate + Adenine (R10185, EC 2.7.8.37). Catalysed by alpha-D-ribose 1-methylphosphonate 5-triphosphate synthase subunit PhnL: TEF_15250; alpha-D-ribose 1-methylphosphonate 5-triphosphate synthase subunit PhnI: TEF_15235; alpha-D-ribose 1-methylphosphonate 5-triphosphate synthase subunit PhnH: TEF_15230; alpha-D-ribose 1-methylphosphonate 5-triphosphate synthase subunit PhnG: TEF_15225.
* alpha-D-Ribose 1-methylphosphonate 5-triphosphate <=> alpha-D-Ribose 1-methylphosphonate 5-phosphate. alpha-D-Ribose 1-methylphosphonate 5-triphosphate + H2O <=> alpha-D-Ribose 1-methylphosphonate 5-phosphate + Diphosphate (R10186, EC 3.6.1.63). Catalysed by alpha-D-ribose 1-methylphosphonate 5-triphosphate diphosphatase: TEF_08985.
* alpha-D-Ribose 1-methylphosphonate 5-phosphate <=> alpha-D-Ribose 1,2-cyclic phosphate 5-phosphate. alpha-D-Ribose 1-methylphosphonate 5-phosphate + S-Adenosyl-L-methionine + Reduced acceptor <=> alpha-D-Ribose 1,2-cyclic phosphate 5-phosphate + Methane + L-Methionine + 5'-Deoxyadenosine + Acceptor (R10204, EC 4.7.1.1). Catalysed by alpha-D-ribose 1-methylphosphonate 5-phosphate C-P lyase: TEF_15240.
* alpha-D-Ribose 1,2-cyclic phosphate 5-phosphate <=> D-Ribose 1,5-bisphosphate. alpha-D-Ribose 1,2-cyclic phosphate 5-phosphate + H2O <=> D-Ribose 1,5-bisphosphate (R10205, EC 3.1.4.55). Catalysed by phosphoribosyl 1,2-cyclic phosphate phosphodiesterase: TEF_12210.
* D-Ribose 1,5-bisphosphate <=> 5-Phospho-alpha-D-ribose 1-diphosphate. D-Ribose 1,5-bisphosphate + ATP <=> 5-Phospho-alpha-D-ribose 1-diphosphate + ADP (R06836, EC 2.7.4.23). Catalysed by ribose 1,5-bisphosphokinase: TEF_20450.
* Pyruvate <=> (R)-Lactate. (R)-Lactate + 2 Ferricytochrome c <=> Pyruvate + 2 Ferrocytochrome c + 2 H+ (R00197, EC 1.1.2.4). Catalysed by D-lactate dehydrogenase (cytochrome): TEF_02320.
* Acetyl phosphate <=> Acetate. Acetyl phosphate + H2O <=> Acetate + Orthophosphate (R00317, EC 3.6.1.7). Catalysed by acylphosphatase: TEF_05545.
* Pyruvate <=> L-Cysteine. L-Cysteine + H2O <=> Hydrogen sulfide + Pyruvate + Ammonia (R00782, EC 4.4.1.1, 4.4.1.13). Catalysed by cystathionine gamma-lyase: TEF_12275; cysteine-S-conjugate beta-lyase: TEF_10890.
* L-Cystine <=> Thiocysteine. L-Cystine + H2O <=> Pyruvate + Ammonia + Thiocysteine (R02408, EC 4.4.1.1, 4.4.1.13). Catalysed by cystathionine gamma-lyase: TEF_12275; cysteine-S-conjugate beta-lyase: TEF_10890.
* L-Cysteate <=> 3-Sulfopyruvate. L-Cysteate + 2-Oxoglutarate <=> 3-Sulfopyruvate + L-Glutamate (R02433, EC 2.6.1.1). Catalysed by aspartate aminotransferase: TEF_07930.
* Pyruvate <=> D-Alanine. D-Alanine + 2-Oxoglutarate <=> Pyruvate + D-Glutamate (R01148, EC 2.6.1.21). Catalysed by D-alanine transaminase: TEF_07570.
* D-Alanine <=> D-Alanyl-D-alanine. ATP + 2 D-Alanine <=> ADP + Orthophosphate + D-Alanyl-D-alanine (R01150, EC 6.3.2.4). Catalysed by D-alanine-D-alanine ligase: TEF_05970, TEF_13550.
* Pyruvate <=> D-Alanine. D-Amino acid + Pyruvate <=> 2-Oxo acid + D-Alanine (R01344, EC 2.6.1.21). Catalysed by D-alanine transaminase: TEF_07570.
* Pyruvate <=> Mercaptopyruvate. Mercaptopyruvate + Thioredoxin <=> Hydrogen sulfide + Pyruvate + Thioredoxin disulfide (R03105, EC 2.8.1.2). Catalysed by thiosulfate/3-mercaptopyruvate sulfurtransferase: TEF_14080, TEF_16430, sseA (TEF_21670).
* Pyruvate <=> Acetate. Pyruvate + Ubiquinone + H2O <=> Acetate + Ubiquinol + CO2 (R03145, EC 1.2.5.1). Catalysed by pyruvate dehydrogenase (quinone): TEF_11750, TEF_14750.
* 3-Sulfinylpyruvate <=> 3-Sulfino-L-alanine. 3-Sulfino-L-alanine + 2-Oxoglutarate <=> 3-Sulfinylpyruvate + L-Glutamate (R02619, EC 2.6.1.1). Catalysed by aspartate aminotransferase: TEF_07930.
* L-Cysteine + [Enzyme]-cysteine <=> [Enzyme]-S-sulfanylcysteine. [Enzyme]-cysteine + L-Cysteine <=> [Enzyme]-S-sulfanylcysteine + L-Alanine (R07460, EC 2.8.1.7). Catalysed by cysteine desulfurase: TEF_11575, TEF_11580.
* Mercaptopyruvate <=> L-Cysteine. L-Cysteine + 2-Oxoglutarate <=> Mercaptopyruvate + Glutamate (R00896, EC 2.6.1.1). Catalysed by aspartate aminotransferase: TEF_07930.
* Phosphoenolpyruvate <=> Pyruvate. Nucleoside triphosphate + Pyruvate <=> NDP + Phosphoenolpyruvate (R02320, EC 2.7.1.40). Catalysed by pyruvate kinase: TEF_18150.
* Phosphoenolpyruvate <=> Enolpyruvoyl-2-diphospho-5'-guanosine. Phosphoenolpyruvate + GTP <=> Enolpyruvoyl-2-diphospho-5'-guanosine + Diphosphate (R12646, EC 2.7.7.105). Catalysed by 2-phospho-L-lactate/phosphoenolpyruvate guanylyltransferase: TEF_20095.
* Enolpyruvoyl-2-diphospho-5'-guanosine <=> Dehydro coenzyme F420-0. Enolpyruvoyl-2-diphospho-5'-guanosine + 7,8-Didemethyl-8-hydroxy-5-deazariboflavin <=> GMP + Dehydro coenzyme F420-0 (R12648, EC 2.7.8.28). Catalysed by LPPG:FO 2-phospho-L-lactate transferase: TEF_10860.
* Glycine <=> N,N-Dimethylglycine. 2 S-Adenosyl-L-methionine + Glycine <=> 2 S-Adenosyl-L-homocysteine + N,N-Dimethylglycine (R10060, EC 2.1.1.156). Catalysed by glycine/sarcosine/dimethylglycine N-methyltransferase: TEF_00780.
* Glyoxylate <=> Glycolate. Glycolate + NAD+ <=> Glyoxylate + NADH + H+ (R00717, EC 1.1.1.26). Catalysed by glyoxylate reductase: TEF_02065.
* 2-Oxoglutarate <=> Succinyl-CoA. 2-Oxoglutarate + CoA + NAD+ <=> Succinyl-CoA + CO2 + NADH + H+ (R08549, EC 1.2.1.105). Catalysed by 2-oxoglutarate dehydrogenase E1 component: TEF_19570; dihydrolipoyl dehydrogenase: TEF_09665, TEF_19580; 2-oxoglutarate dehydrogenase E2 component (dihydrolipoamide succinyltransferase): TEF_19575.
* D-Glutamate <=> D-Glutamine. D-Glutamine + H2O <=> D-Glutamate + Ammonia (R01579, EC 3.5.1.2). Catalysed by glutaminase: TEF_03490; phosphoribosylformylglycinamidine synthase subunit PurQ / glutaminase: TEF_00105.
* (3S)-Citramalyl-CoA <=> Itaconyl-CoA. (3S)-Citramalyl-CoA <=> Itaconyl-CoA + H2O (R02491, EC 4.2.1.56). Catalysed by itaconyl-CoA hydratase: TEF_02360.
* Long-chain acyl-[acyl-carrier protein] <=> 5'-Methylthioadenosine. Acyl-[acyl-carrier protein] + S-Adenosyl-L-methionine <=> Acyl-carrier protein + 5'-Methylthioadenosine + N-Acyl-L-homoserine lactone (R08940, EC 2.3.1.184). Catalysed by acyl homoserine lactone synthase: TEF_15775.
* Succinate semialdehyde <=> 2,4-Dihydroxyhept-2-enedioate. Succinate semialdehyde + Pyruvate <=> 2,4-Dihydroxyhept-2-enedioate (R01647, EC 4.1.2.52). Catalysed by 4-hydroxy-2-oxoheptanedioate aldolase: TEF_08300.
* 4-Hydroxybutanoic acid <=> Succinate semialdehyde. 4-Hydroxybutanoic acid + NAD+ <=> Succinate semialdehyde + NADH + H+ (R01644, EC 1.1.1.61). Catalysed by 4-hydroxybutyrate dehydrogenase: TEF_19965; 4-hydroxybutyrate dehydrogenase / sulfolactaldehyde 3-reductase: TEF_16385.
* 2-Methylpropanoyl-CoA <=> 2-Methylprop-2-enoyl-CoA. 2-Methylpropanoyl-CoA + Acceptor <=> 2-Methylprop-2-enoyl-CoA + Reduced acceptor (R02661, EC 1.3.8.7). Catalysed by acyl-CoA dehydrogenase: TEF_01820, TEF_01945, TEF_04480, TEF_08165, TEF_09275, TEF_10030, TEF_13660, TEF_15525, TEF_18035, TEF_18540, TEF_20725, TEF_20770.
* 2-Methylprop-2-enoyl-CoA <=> (S)-3-Hydroxyisobutyryl-CoA. 2-Methylprop-2-enoyl-CoA + H2O <=> (S)-3-Hydroxyisobutyryl-CoA (R04224, EC 4.2.1.17). Catalysed by enoyl-CoA hydratase: TEF_16520; 3-hydroxyacyl-CoA dehydrogenase / enoyl-CoA hydratase / 3-hydroxybutyryl-CoA epimerase: TEF_13440.
* (S)-3-Hydroxyisobutyrate <=> (S)-Methylmalonate semialdehyde. (S)-3-Hydroxyisobutyrate + NAD+ <=> (S)-Methylmalonate semialdehyde + NADH + H+ (R05066, EC 1.1.1.31). Catalysed by 3-hydroxyisobutyrate dehydrogenase: TEF_03630, TEF_09800, TEF_12490.
* (S)-Methylmalonate semialdehyde <=> Propanoyl-CoA. (S)-Methylmalonate semialdehyde + CoA + NAD+ <=> Propanoyl-CoA + CO2 + NADH + H+ (R00935, EC 1.2.1.27). Catalysed by malonate-semialdehyde dehydrogenase (acetylating) / methylmalonate-semialdehyde dehydrogenase: TEF_20465.
* (S)-Methylmalonate semialdehyde <=> Methylmalonate. (S)-Methylmalonate semialdehyde + NAD+ + H2O <=> Methylmalonate + NADH + H+ (R03869, EC 1.2.1.3). Catalysed by aldehyde dehydrogenase (NAD+): TEF_07425.
* (S)-Methylmalonate semialdehyde <=> L-3-Aminoisobutanoate. L-Alanine + (S)-Methylmalonate semialdehyde <=> Pyruvate + L-3-Aminoisobutanoate (R04187, EC 2.6.1.18). Catalysed by beta-alanine--pyruvate transaminase: TEF_16200.
* D-Phenylalanine <=> Phenylpyruvate. D-Phenylalanine + H2O + Quinone <=> Phenylpyruvate + Ammonia + Hydroquinone (R01374, EC 1.4.5.1). Catalysed by D-amino-acid dehydrogenase: TEF_05375.
* Phenylpyruvate <=> 2-Hydroxyphenylacetate. Phenylpyruvate + Oxygen <=> 2-Hydroxyphenylacetate + CO2 (R01372, EC 1.13.11.27). Catalysed by 4-hydroxyphenylpyruvate dioxygenase: TEF_08325.
* D-Phenylalanine <=> Phenylpyruvate. D-Phenylalanine + 2-Oxoglutarate <=> Phenylpyruvate + D-Glutamate (R01582, EC 2.6.1.21). Catalysed by D-alanine transaminase: TEF_07570.
* 2-Phenylacetamide <=> Phenylacetic acid. 2-Phenylacetamide + H2O <=> Phenylacetic acid + Ammonia (R02540, EC 3.5.1.4). Catalysed by amidase: TEF_01085, TEF_04835, TEF_08860, TEF_14840, TEF_17120, TEF_17480, TEF_17530.
* 2,5-Dihydroxybenzoate <=> Maleylpyruvate. 2,5-Dihydroxybenzoate + Oxygen <=> Maleylpyruvate (R02656, EC 1.13.11.4). Catalysed by gentisate 1,2-dioxygenase: TEF_20875.
* L-Phenylalanine <=> Phenethylamine. L-Phenylalanine <=> Phenethylamine + CO2 (R00699, EC 4.1.1.28). Catalysed by aromatic-L-amino-acid/L-tryptophan decarboxylase: TEF_10700.
* L-Phenylalanine <=> L-Tyrosine. Tetrahydrobiopterin + L-Phenylalanine + Oxygen <=> Dihydrobiopterin + L-Tyrosine + H2O (R01795, EC 1.14.16.1). Catalysed by phenylalanine-4-hydroxylase: TEF_11500.
* Ferulate <=> Feruloyl-CoA. Ferulate + CoA + ATP <=> Feruloyl-CoA + Products of ATP breakdown (R05744, EC 6.2.1.34). Catalysed by trans-feruloyl-CoA synthase: TEF_06255.
* Itaconate <=> Itaconyl-CoA. ATP + Itaconate + CoA <=> ADP + Orthophosphate + Itaconyl-CoA (R02404, EC 6.2.1.5). Catalysed by succinyl-CoA synthetase alpha subunit: TEF_19565; succinyl-CoA synthetase beta subunit: TEF_19560.
* GTP <=> GMP. GTP + H2O <=> GMP + Diphosphate (R00426, EC 3.6.1.9). Catalysed by nucleoside triphosphate diphosphatase: TEF_12280.
* GTP <=> Guanosine 3'-diphosphate 5'-triphosphate. ATP + GTP <=> AMP + Guanosine 3'-diphosphate 5'-triphosphate (R00429, EC 2.7.6.5). Catalysed by GTP diphosphokinase / guanosine-3',5'-bis(diphosphate) 3'-diphosphatase: TEF_01015.
* Guanosine 3'-diphosphate 5'-triphosphate <=> Guanosine 3',5'-bis(diphosphate). Guanosine 3'-diphosphate 5'-triphosphate + H2O <=> Guanosine 3',5'-bis(diphosphate) + Orthophosphate (R03409, EC 3.6.1.11, 3.6.1.40). Catalysed by exopolyphosphatase / guanosine-5'-triphosphate,3'-diphosphate pyrophosphatase: TEF_10295, TEF_12460.
* Guanosine 3',5'-bis(diphosphate) <=> GDP. Guanosine 3',5'-bis(diphosphate) + H2O <=> GDP + Diphosphate (R00336, EC 3.1.7.2). Catalysed by GTP diphosphokinase / guanosine-3',5'-bis(diphosphate) 3'-diphosphatase: TEF_01015.
* GDP <=> GTP. GTP + Pyruvate <=> GDP + Phosphoenolpyruvate (R00430, EC 2.7.1.40). Catalysed by pyruvate kinase: TEF_18150.
* GTP <=> 3',5'-Cyclic GMP. GTP <=> 3',5'-Cyclic GMP + Diphosphate (R00434, EC 4.6.1.1). Catalysed by adenylate cyclase: TEF_02020, TEF_04600, TEF_04690, TEF_06135, TEF_07415, TEF_10165, TEF_10255, TEF_13305, TEF_13625, TEF_18640, TEF_19350, TEF_21340.
* Xanthosine 5'-phosphate <=> Xanthosine. Xanthosine 5'-phosphate + H2O <=> Xanthosine + Orthophosphate (R02719, EC 3.1.3.5). Catalysed by 5'/3'-nucleotidase: TEF_07325.
* dGTP <=> dGMP. dGTP + H2O <=> dGMP + Diphosphate (R01855, EC 3.6.1.-). Catalysed by XTP/dITP diphosphohydrolase: TEF_07900.
* dGTP <=> Deoxyguanosine. dGTP + H2O <=> Deoxyguanosine + Triphosphate (R01856, EC 3.1.5.1). Catalysed by dGTPase: TEF_00500.
* Deoxyguanosine <=> dGMP. dGMP + H2O <=> Deoxyguanosine + Orthophosphate (R01968, EC 3.1.3.5). Catalysed by 5'/3'-nucleotidase: TEF_07325.
* Folinic acid <=> 5,10-Methenyltetrahydrofolate. ATP + Folinic acid + H+ <=> ADP + Orthophosphate + 5,10-Methenyltetrahydrofolate (R02301, EC 6.3.3.2). Catalysed by 5-formyltetrahydrofolate cyclo-ligase: TEF_14745, TEF_16300.
* Tetrahydrofolate <=> 10-Formyltetrahydrofolate. L-Methionyl-tRNA + 10-Formyltetrahydrofolate <=> Tetrahydrofolate + N-Formylmethionyl-tRNA (R03940, EC 2.1.2.9). Catalysed by methionyl-tRNA formyltransferase: TEF_13645.
* Tetrahydrofolate <=> 5,10-Methenyltetrahydrofolate. 5'-Phosphoribosylglycinamide + 5,10-Methenyltetrahydrofolate + H2O <=> 5'-Phosphoribosyl-N-formylglycinamide + Tetrahydrofolate (R04326, EC 2.1.2.2). Catalysed by phosphoribosylglycinamide formyltransferase 1: TEF_17755.
* L-Methionine <=> Methanethiol. O-Acetyl-L-homoserine + Methanethiol <=> L-Methionine + Acetate (R00651, EC 2.5.1.49). Catalysed by O-acetylhomoserine (thiol)-lyase: TEF_09260, TEF_13055, TEF_17400.
* Thiosulfate <=> Sulfite. Thiosulfate + Cyanide ion <=> Sulfite + Thiocyanate (R01931, EC 2.8.1.1). Catalysed by thiosulfate/3-mercaptopyruvate sulfurtransferase: TEF_14080, TEF_16430, sseA.
* Adenosine <=> Adenine. Adenosine + Orthophosphate <=> Adenine + alpha-D-Ribose 1-phosphate (R01561, EC 2.4.2.1). Catalysed by purine-nucleoside/S-methyl-5'-thioadenosine phosphorylase / adenosine deaminase: TEF_06815.
* AMP <=> Adenine. AMP + Diphosphate <=> Adenine + 5-Phospho-alpha-D-ribose 1-diphosphate (R00190, EC 2.4.2.7). Catalysed by adenine phosphoribosyltransferase: TEF_20390.
* ATP <=> AMP. ATP + H2O <=> AMP + Diphosphate (R00087, EC 3.6.1.9). Catalysed by nucleoside triphosphate diphosphatase: TEF_12280.
* ATP <=> 3',5'-Cyclic AMP. ATP <=> 3',5'-Cyclic AMP + Diphosphate (R00089, EC 4.6.1.1). Catalysed by adenylate cyclase: TEF_02020, TEF_04600, TEF_04690, TEF_06135, TEF_07415, TEF_10165, TEF_10255, TEF_13305, TEF_13625, TEF_18640, TEF_19350, TEF_21340.
* 3',5'-Cyclic AMP <=> AMP. 3',5'-Cyclic AMP + H2O <=> AMP (R00191, EC 3.1.4.53). Catalysed by 3',5'-cyclic-AMP phosphodiesterase: TEF_04450, TEF_12875.
* dATP <=> dADP. dATP + Pyruvate <=> dADP + Phosphoenolpyruvate (R01138, EC 2.7.1.40). Catalysed by pyruvate kinase: TEF_18150.
* dADP <=> dAMP. ATP + dAMP <=> ADP + dADP (R01547, EC 2.7.4.3). Catalysed by adenylate kinase: TEF_21720.
* dAMP <=> Deoxyadenosine. dAMP + H2O <=> Deoxyadenosine + Orthophosphate (R02088, EC 3.1.3.5). Catalysed by 5'/3'-nucleotidase: TEF_07325.
* Sulfite <=> Sulfate. Sulfite + Quinone + H2O <=> Sulfate + Hydroquinone (R11487, EC 1.8.5.6). Catalysed by sulfite dehydrogenase (quinone) subunit SoeA: TEF_05315; sulfite dehydrogenase (quinone) subunit SoeB: TEF_05310; sulfite dehydrogenase (quinone) subunit SoeC: TEF_05305.

This pathway is Metabolic pathways - Rhizobiales bacterium NRL2.
KEGG pathway rbm01100
